bin2.mdl (vicru93/Community-scale-metabolic-modelling-in-AD): Transport, Inner Membrane
Organism: an organism or community that the file does not name
20 reactions and 111 genes.
The model file names no subsystems; reactions are grouped by the subsystem or pathway that their identifiers have in BiGG, VMH, KEGG or MetaCyc, so a group may be only a fragment of its pathway.

- Phosphoenolpyruvate [cytosol] + GLUM [extracellular space] <-> Pyruvate [cytosol] + D-Glucosamine phosphate [cytosol]. D-glucosamine transport via PEP:Pyr PTS, encoded by bin2_IDBA_re-assembly_contigs.fa_assembly.RAST.CDS.316 and bin2_IDBA_re-assembly_contigs.fa_assembly.RAST.CDS.316_mRNA. MetaNetX MNXR100034.
- Phosphoenolpyruvate [cytosol] + D-Mannitol [extracellular space] <-> Pyruvate [cytosol] + D-mannitol-1-phosphate [cytosol]. mannitol transport via PEP:Pyr PTS, encoded by bin2_IDBA_re-assembly_contigs.fa_assembly.RAST.CDS.316 and bin2_IDBA_re-assembly_contigs.fa_assembly.RAST.CDS.316_mRNA. MetaNetX MNXR101677.
- Phosphoenolpyruvate [cytosol] + Maltose [extracellular space] <-> Pyruvate [cytosol] + maltose-6-phosphate [cytosol]. maltose transport via PEP:Pyr PTS, encoded by bin2_IDBA_re-assembly_contigs.fa_assembly.RAST.CDS.316 and bin2_IDBA_re-assembly_contigs.fa_assembly.RAST.CDS.316_mRNA. MetaNetX MNXR101363.
- Phosphoenolpyruvate [cytosol] + Sucrose [extracellular space] <-> Pyruvate [cytosol] + 6-Phosphosucrose [cytosol]. sucrose transport via PEP:Pyr PTS, encoded by bin2_IDBA_re-assembly_contigs.fa_assembly.RAST.CDS.316 and bin2_IDBA_re-assembly_contigs.fa_assembly.RAST.CDS.316_mRNA. MetaNetX MNXR104643.
- Phosphoenolpyruvate [cytosol] + Ursin [extracellular space] <-> Pyruvate [cytosol] + Arbutin-6P [cytosol]. arbutin transport via PEP:Pyr PTS, encoded by bin2_IDBA_re-assembly_contigs.fa_assembly.RAST.CDS.316 and bin2_IDBA_re-assembly_contigs.fa_assembly.RAST.CDS.316_mRNA. MetaNetX MNXR95932.
- L-Glutamate [extracellular space] + Na+ [extracellular space] <-> L-Glutamate [cytosol] + Na+ [cytosol]. Na+/glutamate symport, encoded by bin2_IDBA_re-assembly_contigs.fa_assembly.RAST.CDS.2829 and bin2_IDBA_re-assembly_contigs.fa_assembly.RAST.CDS.2829_mRNA. MetaNetX MNXR100285.
- H2O [cytosol] + ATP [cytosol] + L-Leucine [extracellular space] -> ADP [cytosol] + Phosphate [cytosol] + H+ [cytosol] + L-Leucine [cytosol]. nonpolar-amino-acid-transporting ATPase (EC 3.6.3.22), encoded by bin2_IDBA_re-assembly_contigs.fa_assembly.RAST.CDS.2614_mRNA and bin2_IDBA_re-assembly_contigs.fa_assembly.RAST.CDS.2708 and bin2_IDBA_re-assembly_contigs.fa_assembly.RAST.CDS.1226 and bin2_IDBA_re-assembly_contigs.fa_assembly.RAST.CDS.2707 and bin2_IDBA_re-assembly_contigs.fa_assembly.RAST.CDS.329 and bin2_IDBA_re-assembly_contigs.fa_assembly.RAST.CDS.2614 and bin2_IDBA_re-assembly_contigs.fa_assembly.RAST.CDS.2615 and bin2_IDBA_re-assembly_contigs.fa_assembly.RAST.CDS.1230_mRNA and bin2_IDBA_re-assembly_contigs.fa_assembly.RAST.CDS.1227_mRNA and bin2_IDBA_re-assembly_contigs.fa_assembly.RAST.CDS.2363 and bin2_IDBA_re-assembly_contigs.fa_assembly.RAST.CDS.562_mRNA and bin2_IDBA_re-assembly_contigs.fa_assembly.RAST.CDS.564_mRNA and bin2_IDBA_re-assembly_contigs.fa_assembly.RAST.CDS.1230 and bin2_IDBA_re-assembly_contigs.fa_assembly.RAST.CDS.331_mRNA and bin2_IDBA_re-assembly_contigs.fa_assembly.RAST.CDS.2707_mRNA and bin2_IDBA_re-assembly_contigs.fa_assembly.RAST.CDS.2286_mRNA and bin2_IDBA_re-assembly_contigs.fa_assembly.RAST.CDS.332 and bin2_IDBA_re-assembly_contigs.fa_assembly.RAST.CDS.563_mRNA and bin2_IDBA_re-assembly_contigs.fa_assembly.RAST.CDS.2363_mRNA and bin2_IDBA_re-assembly_contigs.fa_assembly.RAST.CDS.562 and bin2_IDBA_re-assembly_contigs.fa_assembly.RAST.CDS.564 and bin2_IDBA_re-assembly_contigs.fa_assembly.RAST.CDS.2362_mRNA and bin2_IDBA_re-assembly_contigs.fa_assembly.RAST.CDS.565_mRNA and bin2_IDBA_re-assembly_contigs.fa_assembly.RAST.CDS.1226_mRNA and bin2_IDBA_re-assembly_contigs.fa_assembly.RAST.CDS.565 and bin2_IDBA_re-assembly_contigs.fa_assembly.RAST.CDS.2285 and bin2_IDBA_re-assembly_contigs.fa_assembly.RAST.CDS.1228 and bin2_IDBA_re-assembly_contigs.fa_assembly.RAST.CDS.1227 and bin2_IDBA_re-assembly_contigs.fa_assembly.RAST.CDS.330_mRNA and bin2_IDBA_re-assembly_contigs.fa_assembly.RAST.CDS.1229 and bin2_IDBA_re-assembly_contigs.fa_assembly.RAST.CDS.1228_mRNA and bin2_IDBA_re-assembly_contigs.fa_assembly.RAST.CDS.330 and bin2_IDBA_re-assembly_contigs.fa_assembly.RAST.CDS.332_mRNA and bin2_IDBA_re-assembly_contigs.fa_assembly.RAST.CDS.2286 and bin2_IDBA_re-assembly_contigs.fa_assembly.RAST.CDS.329_mRNA and bin2_IDBA_re-assembly_contigs.fa_assembly.RAST.CDS.331 and bin2_IDBA_re-assembly_contigs.fa_assembly.RAST.CDS.1229_mRNA and bin2_IDBA_re-assembly_contigs.fa_assembly.RAST.CDS.2615_mRNA and bin2_IDBA_re-assembly_contigs.fa_assembly.RAST.CDS.2362 and bin2_IDBA_re-assembly_contigs.fa_assembly.RAST.CDS.2285_mRNA and bin2_IDBA_re-assembly_contigs.fa_assembly.RAST.CDS.563 and bin2_IDBA_re-assembly_contigs.fa_assembly.RAST.CDS.2708_mRNA. MetaNetX MNXR101054.
- H2O [cytosol] + ATP [cytosol] + Cys-Gly [extracellular space] -> ADP [cytosol] + Phosphate [cytosol] + H+ [cytosol] + Cys-Gly [cytosol]. oligopeptide-transporting ATPase (EC 3.6.3.23), encoded by bin2_IDBA_re-assembly_contigs.fa_assembly.RAST.CDS.540 and bin2_IDBA_re-assembly_contigs.fa_assembly.RAST.CDS.1594 and bin2_IDBA_re-assembly_contigs.fa_assembly.RAST.CDS.952_mRNA and bin2_IDBA_re-assembly_contigs.fa_assembly.RAST.CDS.799 and bin2_IDBA_re-assembly_contigs.fa_assembly.RAST.CDS.1596 and bin2_IDBA_re-assembly_contigs.fa_assembly.RAST.CDS.1596_mRNA and bin2_IDBA_re-assembly_contigs.fa_assembly.RAST.CDS.801_mRNA and bin2_IDBA_re-assembly_contigs.fa_assembly.RAST.CDS.542 and bin2_IDBA_re-assembly_contigs.fa_assembly.RAST.CDS.538_mRNA and bin2_IDBA_re-assembly_contigs.fa_assembly.RAST.CDS.1593_mRNA and bin2_IDBA_re-assembly_contigs.fa_assembly.RAST.CDS.748 and bin2_IDBA_re-assembly_contigs.fa_assembly.RAST.CDS.538 and bin2_IDBA_re-assembly_contigs.fa_assembly.RAST.CDS.801 and bin2_IDBA_re-assembly_contigs.fa_assembly.RAST.CDS.1594_mRNA and bin2_IDBA_re-assembly_contigs.fa_assembly.RAST.CDS.19 and bin2_IDBA_re-assembly_contigs.fa_assembly.RAST.CDS.746 and bin2_IDBA_re-assembly_contigs.fa_assembly.RAST.CDS.1593 and bin2_IDBA_re-assembly_contigs.fa_assembly.RAST.CDS.952 and bin2_IDBA_re-assembly_contigs.fa_assembly.RAST.CDS.746_mRNA and bin2_IDBA_re-assembly_contigs.fa_assembly.RAST.CDS.542_mRNA. MetaNetX MNXR96656.
- H2O [cytosol] + ATP [cytosol] + Spermidine [extracellular space] -> ADP [cytosol] + Phosphate [cytosol] + H+ [cytosol] + Spermidine [cytosol]. spermidine transport via ABC system (EC 3.6.3.31), encoded by bin2_IDBA_re-assembly_contigs.fa_assembly.RAST.CDS.1721_mRNA and bin2_IDBA_re-assembly_contigs.fa_assembly.RAST.CDS.1675 and bin2_IDBA_re-assembly_contigs.fa_assembly.RAST.CDS.2020_mRNA and bin2_IDBA_re-assembly_contigs.fa_assembly.RAST.CDS.2723_mRNA and bin2_IDBA_re-assembly_contigs.fa_assembly.RAST.CDS.2724 and bin2_IDBA_re-assembly_contigs.fa_assembly.RAST.CDS.1527_mRNA and bin2_IDBA_re-assembly_contigs.fa_assembly.RAST.CDS.1676 and bin2_IDBA_re-assembly_contigs.fa_assembly.RAST.CDS.2723 and bin2_IDBA_re-assembly_contigs.fa_assembly.RAST.CDS.1722 and bin2_IDBA_re-assembly_contigs.fa_assembly.RAST.CDS.2020 and bin2_IDBA_re-assembly_contigs.fa_assembly.RAST.CDS.2724_mRNA and bin2_IDBA_re-assembly_contigs.fa_assembly.RAST.CDS.1676_mRNA and bin2_IDBA_re-assembly_contigs.fa_assembly.RAST.CDS.1723 and bin2_IDBA_re-assembly_contigs.fa_assembly.RAST.CDS.1675_mRNA and bin2_IDBA_re-assembly_contigs.fa_assembly.RAST.CDS.1722_mRNA and bin2_IDBA_re-assembly_contigs.fa_assembly.RAST.CDS.1723_mRNA and bin2_IDBA_re-assembly_contigs.fa_assembly.RAST.CDS.1720_mRNA and bin2_IDBA_re-assembly_contigs.fa_assembly.RAST.CDS.1720 and bin2_IDBA_re-assembly_contigs.fa_assembly.RAST.CDS.1677_mRNA and bin2_IDBA_re-assembly_contigs.fa_assembly.RAST.CDS.1721 and bin2_IDBA_re-assembly_contigs.fa_assembly.RAST.CDS.1677 and bin2_IDBA_re-assembly_contigs.fa_assembly.RAST.CDS.1527 and bin2_IDBA_re-assembly_contigs.fa_assembly.RAST.CDS.2725_mRNA and bin2_IDBA_re-assembly_contigs.fa_assembly.RAST.CDS.2725. MetaNetX MNXR104494.
- H2O [cytosol] + ATP [cytosol] + D-Methionine [extracellular space] -> ADP [cytosol] + Phosphate [cytosol] + H+ [cytosol] + D-Methionine [cytosol]. D-methionine transport via ABC system (EC 7.4.2.j), encoded by bin2_IDBA_re-assembly_contigs.fa_assembly.RAST.CDS.1182 and bin2_IDBA_re-assembly_contigs.fa_assembly.RAST.CDS.1182_mRNA and bin2_IDBA_re-assembly_contigs.fa_assembly.RAST.CDS.1183 and bin2_IDBA_re-assembly_contigs.fa_assembly.RAST.CDS.1183_mRNA. MetaNetX MNXR101472.
- Formate [extracellular space] + H+ [extracellular space] <-> Formate [cytosol] + H+ [cytosol]. formate transport in via proton symport, encoded by bin2_IDBA_re-assembly_contigs.fa_assembly.RAST.CDS.2161 and bin2_IDBA_re-assembly_contigs.fa_assembly.RAST.CDS.2166_mRNA and bin2_IDBA_re-assembly_contigs.fa_assembly.RAST.CDS.2161_mRNA and bin2_IDBA_re-assembly_contigs.fa_assembly.RAST.CDS.2166. MetaNetX MNXR99621.
- D-Glucose [extracellular space] + Phosphoenolpyruvate [cytosol] -> Pyruvate [cytosol] + D-glucose-6-phosphate [cytosol]. D-glucose transport via PEP:Pyr PTS, encoded by bin2_IDBA_re-assembly_contigs.fa_assembly.RAST.CDS.316 and bin2_IDBA_re-assembly_contigs.fa_assembly.RAST.CDS.316_mRNA. MetaNetX MNXR100237.
- H2O [cytosol] + ATP [cytosol] + L-Valine [extracellular space] -> ADP [cytosol] + Phosphate [cytosol] + H+ [cytosol] + L-Valine [cytosol]. nonpolar-amino-acid-transporting ATPase (EC 3.6.3.22), encoded by bin2_IDBA_re-assembly_contigs.fa_assembly.RAST.CDS.2614_mRNA and bin2_IDBA_re-assembly_contigs.fa_assembly.RAST.CDS.2708 and bin2_IDBA_re-assembly_contigs.fa_assembly.RAST.CDS.1226 and bin2_IDBA_re-assembly_contigs.fa_assembly.RAST.CDS.2707 and bin2_IDBA_re-assembly_contigs.fa_assembly.RAST.CDS.329 and bin2_IDBA_re-assembly_contigs.fa_assembly.RAST.CDS.2614 and bin2_IDBA_re-assembly_contigs.fa_assembly.RAST.CDS.2615 and bin2_IDBA_re-assembly_contigs.fa_assembly.RAST.CDS.1230_mRNA and bin2_IDBA_re-assembly_contigs.fa_assembly.RAST.CDS.1227_mRNA and bin2_IDBA_re-assembly_contigs.fa_assembly.RAST.CDS.2363 and bin2_IDBA_re-assembly_contigs.fa_assembly.RAST.CDS.562_mRNA and bin2_IDBA_re-assembly_contigs.fa_assembly.RAST.CDS.564_mRNA and bin2_IDBA_re-assembly_contigs.fa_assembly.RAST.CDS.1230 and bin2_IDBA_re-assembly_contigs.fa_assembly.RAST.CDS.331_mRNA and bin2_IDBA_re-assembly_contigs.fa_assembly.RAST.CDS.2707_mRNA and bin2_IDBA_re-assembly_contigs.fa_assembly.RAST.CDS.2286_mRNA and bin2_IDBA_re-assembly_contigs.fa_assembly.RAST.CDS.332 and bin2_IDBA_re-assembly_contigs.fa_assembly.RAST.CDS.563_mRNA and bin2_IDBA_re-assembly_contigs.fa_assembly.RAST.CDS.2363_mRNA and bin2_IDBA_re-assembly_contigs.fa_assembly.RAST.CDS.562 and bin2_IDBA_re-assembly_contigs.fa_assembly.RAST.CDS.564 and bin2_IDBA_re-assembly_contigs.fa_assembly.RAST.CDS.2362_mRNA and bin2_IDBA_re-assembly_contigs.fa_assembly.RAST.CDS.565_mRNA and bin2_IDBA_re-assembly_contigs.fa_assembly.RAST.CDS.1226_mRNA and bin2_IDBA_re-assembly_contigs.fa_assembly.RAST.CDS.565 and bin2_IDBA_re-assembly_contigs.fa_assembly.RAST.CDS.2285 and bin2_IDBA_re-assembly_contigs.fa_assembly.RAST.CDS.1228 and bin2_IDBA_re-assembly_contigs.fa_assembly.RAST.CDS.1227 and bin2_IDBA_re-assembly_contigs.fa_assembly.RAST.CDS.330_mRNA and bin2_IDBA_re-assembly_contigs.fa_assembly.RAST.CDS.1229 and bin2_IDBA_re-assembly_contigs.fa_assembly.RAST.CDS.1228_mRNA and bin2_IDBA_re-assembly_contigs.fa_assembly.RAST.CDS.330 and bin2_IDBA_re-assembly_contigs.fa_assembly.RAST.CDS.332_mRNA and bin2_IDBA_re-assembly_contigs.fa_assembly.RAST.CDS.2286 and bin2_IDBA_re-assembly_contigs.fa_assembly.RAST.CDS.329_mRNA and bin2_IDBA_re-assembly_contigs.fa_assembly.RAST.CDS.331 and bin2_IDBA_re-assembly_contigs.fa_assembly.RAST.CDS.1229_mRNA and bin2_IDBA_re-assembly_contigs.fa_assembly.RAST.CDS.2615_mRNA and bin2_IDBA_re-assembly_contigs.fa_assembly.RAST.CDS.2362 and bin2_IDBA_re-assembly_contigs.fa_assembly.RAST.CDS.2285_mRNA and bin2_IDBA_re-assembly_contigs.fa_assembly.RAST.CDS.563 and bin2_IDBA_re-assembly_contigs.fa_assembly.RAST.CDS.2708_mRNA. MetaNetX MNXR105187.
- H2O [cytosol] + ATP [cytosol] + Calomide [extracellular space] -> ADP [cytosol] + Phosphate [cytosol] + H+ [cytosol] + Calomide [cytosol]. Adenosylcobalamin transport via ABC system (periplasm) (EC 3.6.3.33), encoded by bin2_IDBA_re-assembly_contigs.fa_assembly.RAST.CDS.2112 and bin2_IDBA_re-assembly_contigs.fa_assembly.RAST.CDS.2113_mRNA and bin2_IDBA_re-assembly_contigs.fa_assembly.RAST.CDS.2113 and bin2_IDBA_re-assembly_contigs.fa_assembly.RAST.CDS.2111. MetaNetX MNXR138018.
- H2O [cytosol] + ATP [cytosol] + Ala-Ala [extracellular space] -> ADP [cytosol] + Phosphate [cytosol] + H+ [cytosol] + Ala-Ala [cytosol]. D-alanyl-D-alanine (DalaDala) transport via ABC system (periplasm) (EC 3.6.3.23), encoded by bin2_IDBA_re-assembly_contigs.fa_assembly.RAST.CDS.540 and bin2_IDBA_re-assembly_contigs.fa_assembly.RAST.CDS.1594 and bin2_IDBA_re-assembly_contigs.fa_assembly.RAST.CDS.952_mRNA and bin2_IDBA_re-assembly_contigs.fa_assembly.RAST.CDS.799 and bin2_IDBA_re-assembly_contigs.fa_assembly.RAST.CDS.1593_mRNA and bin2_IDBA_re-assembly_contigs.fa_assembly.RAST.CDS.748 and bin2_IDBA_re-assembly_contigs.fa_assembly.RAST.CDS.1594_mRNA and bin2_IDBA_re-assembly_contigs.fa_assembly.RAST.CDS.19 and bin2_IDBA_re-assembly_contigs.fa_assembly.RAST.CDS.1593 and bin2_IDBA_re-assembly_contigs.fa_assembly.RAST.CDS.952. MetaNetX MNXR95677.
- H2O [cytosol] + ATP [cytosol] + Cbl [extracellular space] -> ADP [cytosol] + Phosphate [cytosol] + H+ [cytosol] + Cbl [cytosol]. Cob(1)alamin transport via ABC system (periplasm) (EC 3.6.3.33), encoded by bin2_IDBA_re-assembly_contigs.fa_assembly.RAST.CDS.2112 and bin2_IDBA_re-assembly_contigs.fa_assembly.RAST.CDS.2113_mRNA and bin2_IDBA_re-assembly_contigs.fa_assembly.RAST.CDS.2113 and bin2_IDBA_re-assembly_contigs.fa_assembly.RAST.CDS.2111. MetaNetX MNXR135737, MNXR96471.
- L-Arginine [extracellular space] + Ornithine [cytosol] <-> L-Arginine [cytosol] + Ornithine [extracellular space]. arginine/ornithine antiporter (periplasm), encoded by bin2_IDBA_re-assembly_contigs.fa_assembly.RAST.CDS.1464_mRNA and bin2_IDBA_re-assembly_contigs.fa_assembly.RAST.CDS.1814_mRNA and bin2_IDBA_re-assembly_contigs.fa_assembly.RAST.CDS.529_mRNA and bin2_IDBA_re-assembly_contigs.fa_assembly.RAST.CDS.529 and bin2_IDBA_re-assembly_contigs.fa_assembly.RAST.CDS.613 and bin2_IDBA_re-assembly_contigs.fa_assembly.RAST.CDS.1814 and bin2_IDBA_re-assembly_contigs.fa_assembly.RAST.CDS.613_mRNA and bin2_IDBA_re-assembly_contigs.fa_assembly.RAST.CDS.1464. MetaNetX MNXR95946.
- Propionate [extracellular space] + Na+ [extracellular space] <-> Propionate [cytosol] + Na+ [cytosol]. Na+/Propionate symporter (periplasm), encoded by bin2_IDBA_re-assembly_contigs.fa_assembly.RAST.CDS.1361. MetaNetX MNXR135979.
- Acetate [extracellular space] + H+ [extracellular space] <-> Acetate [cytosol] + H+ [cytosol]. acetate reversible transport via proton symport (EC 2.A.1.13.-), no gene assigned. MetaNetX MNXR95429.
- H2S [cytosol] <-> H2S [extracellular space]. h2s transport (periplasm), no gene assigned. MetaNetX MNXR100494.